iPfal17 (maureencarey/paradigm): AminoAcids PheTyrMetabolism
Organism: an organism or community that the file does not name
4 reactions and 7 genes.

reaction | equation | compartment | EC | gene rule | PMID
PHETA1: phenylalanine(histidine) transaminase | 2_Oxoglutarate + L_Phenylalanine <-> L_Glutamate + Phenylpyruvate | cytoplasm | 2.6.1.58 | PFB0200c | -
TYRTA: Tyrosine transaminase | 2_Oxoglutarate + L_Tyrosine <-> L_Glutamate + 34hpp | cytoplasm | 2.6.1.5 | PFB0200c | -
TYRTRS: Tyrosine-tRNA ligase | ATP + tRNA_Tyr + L_Tyrosine -> AMP + Diphosphate + L Tyrosyl tRNA Tyr | cytoplasm | 6.1.1.1 | (MAL8P1_125) or (PF11_0181) | -
PHETRS: Phenylalanyl-tRNA synthetase | ATP + L_Phenylalanine + tRNA_Phe -> AMP + Diphosphate + phetrna | cytoplasm | 6.1.1.20 | ((PF11_0051) and (PFL1540c)) or (PFA0480w) or (PFF0180w) | -